One subsystem of AGORA2 Bacillus atrophaeus BACI051 E, a genome-scale metabolic model of Bacillus atrophaeus BACI051 E, version 2.01: 18 reactions and 40 genes.

1. alpha-amino acid:NADP+ oxidoreductase (deaminating)
   alpha-Amino acid + H2O + NADP+ <-> 2-Oxocarboxylate + NADPH + Ammonium  (cytosol)
   Genes: BAC51E_RS12130 or WP_003325501.1

2. L-amino-aicd:NAD+ oxidoreductase (deaminating)
   H2O + L-2-Amino acid + NAD+ <-> 2-Oxocarboxylate + NADH + Ammonium  (cytosol)
   Genes: BAC51E_RS12130 or WP_003325501.1

3. D-Amino acid:pyruvate aminotransferase
   D-Amino acid + H+ + Pyruvate <-> 2-Oxocarboxylate + D-alanine  (cytosol)
   Genes: WP_003327785.1

4. ADP:alpha-D-aldose-1-phosphate adenylyltransferase
   ADP + beta-L-Aldose 1-phosphate <-> ADP-aldose + phosphate  (cytosol)
   Genes: WP_003327643.1 or WP_003329011.1

5. Amide hydrolase
   Amide + H2O <-> R total + Ammonium  (cytosol)
   Genes: (BAC51E_RS18020 or WP_003325747.1 or WP_003329038.1 or BAC51E_RS07240) or BAC51E_RS10570 or (WP_003327891.1 or BAC51E_RS19355)

6. cyclic 2,3-diphosphoglycerate synthase
   2,3-bisphosphonato-D-glycerate(5-) + ATP + H+ <-> ADP + Cyclic 2,3-bisphospho-D-glycerate + phosphate  (cytosol)
   Genes: BAC51E_RS09370 or ispF

7. D-Glyceraldehyde 3-phosphate phosphatase
   L-arginine + Glyceraldehyde 3-phosphate <-> H+ + L-N2-(2-Carboxyethyl)arginine + phosphate  (cytosol)
   Genes: BAC51E_RS14710 or murA or BAC51E_RS14540 or AAHT65_RS04425

8. Carboxylic Acid Dissociation, EC 4.2.1.1
   CO2 + H2O <-> H+ + Bicarbonate  (cytosol)
   Genes: WP_003326806.1 or BAC51E_RS02065 or BAC51E_RS05895 or WP_003324937.1

9. Peptidylproline Cis-Trans-Isomerase, EC 5.2.1.8
   Peptidylproline-(Omega=0) <-> Peptidylproline-(Omega=180)  (cytosol)
   Genes: WP_034718191.1

10. Peptide-L-Aspartate, 2-Oxoglutarate:Oxygen Oxidoreductase (3-Hydroxylating), EC 1.14.11.16
   Peptide-L-Aspartate + 2-Oxoglutarate + O2 -> Peptide-3-Hydroxy-L-Aspartate + CO2 + Succinate  (cytosol)
   Genes: WP_004430374.1

11. alcohol:NAD+ oxidoreductase
   2-Hydroxymethylnaphthalene + NAD+ <-> 2-Naphthaldehyde + H+ + NADH  (cytosol)
   Genes: BAC51E_RS16955 or WP_003327219.1 or WP_003327856.1 or WP_003327930.1 or WP_003326009.1

12. alcohol:NAD+ oxidoreductase
   1-Hydroxymethylnaphthalene + NAD+ <-> 1-Naphthaldehyde + H+ + NADH  (cytosol)
   Genes: WP_003326009.1 or WP_003327930.1 or WP_003327856.1 or BAC51E_RS16955 or WP_003327219.1

13. primary_alcohol:NAD+ oxidoreductase
   Primary alcohol + NAD+ <-> Aldehyde + H+ + NADH  (cytosol)
   Genes: WP_003326009.1 or WP_003327930.1 or WP_003327856.1 or WP_003327219.1 or BAC51E_RS16955

14. [Acetyl-CoA carboxylase] phosphate phosphohydrolase
   [Acetyl-CoA carboxylase] phosphate + H2O <-> [Acetyl-CoA carboxylase] + H+ + phosphate  (cytosol)
   Genes: WP_004430470.1 or WP_003326545.1

15. Peroxidase (Multiple Substrates), EC 1.11.1.21, 1.11.1.6, 1.11.1.7
   Hydrogen peroxide + methanol -> formaldehyde + 2 H2O  (cytosol)
   Genes: (BAC51E_RS10790 or WP_003326343.1 or BAC51E_RS15435 or AAHT65_RS19515) or WP_003325989.1

16. Secondary_alcohol:NAD+ oxidoreductase
   Secondary alcohol + NAD+ <-> H+ + Ketone + NADH  (cytosol)
   Genes: WP_003327930.1 or WP_003327856.1 or WP_003326009.1 or BAC51E_RS16955 or WP_003327219.1

17. CTP:D-Tagatose 6-Phosphate 1-Phosphotransferase
   D-tagatofuranose 6-phosphate(2-) + CTP <-> D-tagatofuranose 1,6-bisphosphate(4-) + CDP + H+  (cytosol)
   Genes: WP_003328098.1 or BAC51E_RS19470 or BAC51E_RS19475 or BAC51E_RS11510

18. ITP:D-Tagatose 6-Phosphate 1-Phosphotransferase
   D-tagatofuranose 6-phosphate(2-) + ITP(3-) <-> D-tagatofuranose 1,6-bisphosphate(4-) + H+ + IDP(3-)  (cytosol)
   Genes: BAC51E_RS19470 or WP_003328098.1 or BAC51E_RS11510 or BAC51E_RS19475

Genes: BAC51E_RS12130, WP_003325501.1, WP_003327643.1, WP_003329011.1, BAC51E_RS18020, WP_003325747.1, WP_003329038.1, BAC51E_RS07240, BAC51E_RS10570, WP_003327891.1, BAC51E_RS19355, BAC51E_RS09370, ispF, BAC51E_RS14710, murA, BAC51E_RS14540, AAHT65_RS04425, WP_003326806.1, BAC51E_RS02065, BAC51E_RS05895, WP_003324937.1, WP_034718191.1, WP_004430374.1, BAC51E_RS16955, WP_003327219.1, WP_003327856.1, WP_003327930.1, WP_003326009.1, WP_004430470.1, WP_003326545.1, BAC51E_RS10790, WP_003326343.1, BAC51E_RS15435, AAHT65_RS19515, WP_003325989.1, WP_003327785.1, WP_003328098.1, BAC51E_RS19470, BAC51E_RS19475, BAC51E_RS11510

Subsystem: Miscellaneous